54571.0 (lanl/friendlyNets): Sulfur metabolism
Organism: Streptomyces venezuelae
4 reactions and 12 genes.
The model file names no subsystems; reactions are grouped by the subsystem or pathway that their identifiers have in BiGG, VMH, KEGG or MetaCyc, so a group may be only a fragment of its pathway.

- APS + FADH2 -> FAD + AMP + 2 H+ + Sulfite in the cytosol. AMP,sulfite:acceptor oxidoreductase (adenosine-5'-phosphosulfate-forming) (EC 1.8.99.2), encoded by WP_041664531.1 and WP_015038198.1.
- HCN + H2S2O3 <-> Thiocyanate + H+ + Sulfite in the cytosol. thiosulfate:cyanide sulfurtranserase (EC 2.8.1.1), encoded by WP_015035120.1 or WP_041662974.1 or WP_015037190.1.
- 3-phosphoadenylylsulfate + trdrd -> Adenosine 3-5-bisphosphate + H+ + Sulfite + trdox in the cytosol. adenosine 3',5'-bisphosphate,sulfite:oxidized-thioredoxin oxidoreductase (3'-phosphoadenosine-5'-phosphosulfate -forming) (EC 1.8.4.8), encoded by WP_015037098.1 or WP_015034865.1 or WP_015031931.1 or WP_015036275.1 or WP_015038064.1.
- methanesulfonate + O2 + FMNH2 -> H2O + FMN + Formaldehyde + H+ + Sulfite in the cytosol. FMNH2-dependent monooxygenase (methanesulfonate) (EC 1.14.14.34), encoded by WP_015034295.1 or WP_015031988.1.